Shewanella_SEED_model (YongNie-PKU/GSMM-models): D-Glutamine and D-glutamate metabolism
Organism: an organism or community that the file does not name
4 reactions and 3 genes.
The model file names no subsystems; reactions are grouped by the subsystem or pathway that their identifiers have in BiGG, VMH, KEGG or MetaCyc, so a group may be only a fragment of its pathway.

reaction | equation | compartment | EC | gene rule | PMID
glutamate racemase | L-Glutamate <-> D-Glutamate | cytosol_0 | 5.1.1.3 | AAN53293.1 or AAN57277.1 | -
D glutamate hydro lyase cyclizing 5 oxo D proline forming | D-Glutamate <-> H2O + 5-Oxo-D-proline | cytosol_0 | 4.2.1.48 | AAN54432.1 | -
UDP-N-acetylmuramoyl-L-alanine:D-glutamate ligase(ADP-forming) | UDP-N-acetylmuramoyl-L-alanine + ATP + D-Glutamate -> H+ + Phosphate + ADP + UDP-N-acetylmuramoyl-L-alanyl-D-glutamate | cytosol_0 | 6.3.2.9 | unknown gene | -
UDP-N-acetylmuramate:L-alanine ligase (ADP-forming) | UDP-MurNAc + L-Alanine + ATP -> Phosphate + H+ + UDP-N-acetylmuramoyl-L-alanine + ADP | cytosol_0 | 6.3.2.8 | unknown gene | -